AGORA2 Streptococcus pneumoniae P1031: Glycerophospholipid metabolism
Organism: Streptococcus pneumoniae P1031
123 reactions and 15 genes.

1. 14-methyl-hexa-decanoyl-ACP[acyl-carrier-protein] transferase (AIHPDCOATA), EC 2.3.1.180
   14-methyl-hexa-decanoyl-ACP + Coenzyme A ⇌ acyl carrier protein + fa12coa,Anteiso-C17:0 CoA Anteisoheptadecanoyl-CoA  (cytosol)
   Genes: SPP_RS02240
   MetaNetX MNXR53361

2. 2-methylbutanoyl-CoA[acyl-carrier-protein] transferase (2MBCOATA), EC 2.3.1.180
   2-methylbutanoyl-CoA(4-) + acyl carrier protein ⇌ 2-methylbutanoyl-ACP,2-methylbutyryl-ACP + Coenzyme A  (cytosol)
   Genes: SPP_RS02240
   MetaNetX MNXR53357

3. 12-methyl-tetra-decanoyl-ACP[acyl-carrier-protein] transferase (AIPDCOATA), EC 2.3.1.180
   12-methyl-tetra-decanoyl-ACP + Coenzyme A ⇌ acyl carrier protein + fa4coa,Anteiso-C15:0 CoA Anteisopentadecanoyl-CoA  (cytosol)
   Genes: SPP_RS02240
   MetaNetX MNXR53360

4. 2-methylpropionyl-CoA[acyl-carrier-protein] transferase (IBCOATA), EC 2.3.1.180
   acyl carrier protein + isobutyryl-CoA(4-) ⇌ 2-methylpropionyl-ACP,isobutyryl-ACP + Coenzyme A  (cytosol)
   Genes: SPP_RS02240
   MetaNetX MNXR53359

5. 14-methyl-pentadecanoyl-ACP[acyl-carrier-protein] transferase (IHDCOATA), EC 2.3.1.180
   14-methyl-pentadecanoyl-ACP + Coenzyme A ⇌ acyl carrier protein + fa6coa,Iso-C16:0 CoA Isohexadecanoyl-CoA  (cytosol)
   Genes: SPP_RS02240
   MetaNetX MNXR53365

6. 15-methyl-hexa-decanoyl-ACP[acyl-carrier-protein] transferase (IHPDCOATA), EC 2.3.1.180
   15-methyl-hexa-decanoyl-ACP + Coenzyme A ⇌ acyl carrier protein + fa11coa, Iso-C17:0 CoA Isoheptadecanoyl-CoA  (cytosol)
   Genes: SPP_RS02240
   MetaNetX MNXR53363

7. 13-methyl-tetra-decanoyl-ACP[acyl-carrier-protein] transferase (IPDCOATA), EC 2.3.1.180
   13-methyl-tetra-decanoyl-ACP + Coenzyme A ⇌ acyl carrier protein + fa3coa,Iso-C15:0 CoA Isopentadecanoyl-CoA  (cytosol)
   Genes: SPP_RS02240
   MetaNetX MNXR53362

8. 12-methyl-tridecanoyl-ACP[acyl-carrier-protein] transferase (ITDCOATA), EC 2.3.1.180
   12-methyl-tridecanoyl-ACP + Coenzyme A ⇌ acyl carrier protein + fa1coa,Iso-C14:0 CoA Isotetradecanoyl-CoA  (cytosol)
   Genes: SPP_RS02240
   MetaNetX MNXR53364

9. 3-methylbutanoyl-CoA[acyl-carrier-protein] transferase (IVCOATA), EC 2.3.1.180
   acyl carrier protein + Isovaleryl-CoA ⇌ 3-methylbutanoyl-ACP,isovaleryl-ACP + Coenzyme A  (cytosol)
   Genes: SPP_RS02240
   MetaNetX MNXR53358

10. hexadecanoyl-ACP[acyl-carrier-protein] transferase (PMTCOATA), EC 2.3.1.180
   Coenzyme A + Palmitoyl-ACP (n-C16:0ACP) ⇌ acyl carrier protein + Palmitoyl-CoA (n-C16:0CoA)  (cytosol)
   Genes: SPP_RS02240
   MetaNetX MNXR78083

11. stearyl-ACP[acyl-carrier-protein] transferase (STCOATA), EC 2.3.1.180
   Coenzyme A + Octadecanoyl-ACP (n-C18:0ACP) ⇌ acyl carrier protein + Stearoyl-CoA (n-C18:0CoA)  (cytosol)
   Genes: SPP_RS02240
   MetaNetX MNXR53368

12. tetradecanoyl-ACP[acyl-carrier-protein] transferase (TDCOATA), EC 2.3.1.180
   Coenzyme A + Myristoyl-ACP (n-C14:0ACP) ⇌ acyl carrier protein + Tetradecanoyl-CoA (n-C14:0CoA)  (cytosol)
   Genes: SPP_RS02240
   MetaNetX MNXR53366

13. myristoyl-1-acylglycerol-3-phosphate O-acyltransferase (ACOAAGPAT140), EC 2.3.1.51
   1-tetradecanoyl-sn-glycerol 3-phosphate + Tetradecanoyl-CoA (n-C14:0CoA) → Coenzyme A + 1,2-ditetradecanoyl-sn-glycerol 3-phosphate  (cytosol)
   Genes: SPP_RS08085
   MetaNetX MNXR94333

14. CDP-diacylglycerol synthetase (n-C14:0) (DASYN140), EC 2.7.7.41
   CTP + proton + 1,2-ditetradecanoyl-sn-glycerol 3-phosphate → CDP-1,2-ditetradecanoylglycerol + Diphosphate  (cytosol)
   Genes: SPP_RS01555
   MetaNetX MNXR82152

15. Phosphatidylglycerol synthase (n-C14:0) (PGSA140), EC 2.7.8.5
   CDP-1,2-ditetradecanoylglycerol + Glycerol 3-phosphate → CMP + proton + Phosphatidylglycerophosphate (ditetradecanoyl, n-C14:0)  (cytosol)
   Genes: SPP_RS11210
   MetaNetX MNXR69693

16. phosphatidylglycerol phosphate phosphatase (n-C14:0) (PGPP140), EC 3.1.3.27
   Water + Phosphatidylglycerophosphate (ditetradecanoyl, n-C14:0) → Phosphatidylglycerol (ditetradecanoyl, n-C14:0) + hydrogenphosphate  (cytosol)
   Genes: SPP_RS09590
   MetaNetX MNXR94243

17. myristoyl-cardiolipin synthase (CLPNS140), EC 2.7.8.-
   2 Phosphatidylglycerol (ditetradecanoyl, n-C14:0) ⇌ cardiolipin (tetratetradecanoyl, n-C14:0) + Glycerol  (cytosol)
   Genes: SPP_RS01250
   MetaNetX MNXR94338

18. palmitoyl-cardiolipin synthase (CLPNS160), EC 2.7.8.-
   2 Phosphatidylglycerol (dihexadecanoyl, n-C16:0) ⇌ cardiolipin (tetrahexadecanoyl, n-C16:0) + Glycerol  (cytosol)
   Genes: SPP_RS01250
   MetaNetX MNXR80553

19. stearoyl-cardiolipin synthase (CLPNS180), EC 2.7.8.-
   2 Phosphatidylglycerol (dioctadecanoyl, n-C18:0) ⇌ cardiolipin (tetraoctadecanoyl, n-C18:0) + Glycerol  (cytosol)
   Genes: SPP_RS01250
   MetaNetX MNXR80555

20. anteisopentadecanoyl-cardiolipin synthase (CLPNSAI15), EC 2.7.8.-
   2 Phosphatidylglycerol (12-methyl-tetradecanoyl, anteiso-C15) ⇌ cardiolipin (12-methyl-tetradecanoyl, anteiso-C15) + Glycerol  (cytosol)
   Genes: SPP_RS01250
   MetaNetX MNXR80560

21. anteisoheptadecanoyl-cardiolipin synthase (CLPNSAI17), EC 2.7.8.-
   2 Phosphatidylglycerol (14-methyl-hexadecanoyl, anteiso-C17) ⇌ cardiolipin (14-methyl-hexadecanoyl, anteiso-C17) + Glycerol  (cytosol)
   Genes: SPP_RS01250
   MetaNetX MNXR80557

22. isotetradecanoyl-cardiolipin synthase (CLPNSI14), EC 2.7.8.-
   2 Phosphatidylglycerol (12-methyltridecanoyl, iso-C14) ⇌ cardiolipin (12-methyl-tridecanoyl, iso-C14) + Glycerol  (cytosol)
   Genes: SPP_RS01250
   MetaNetX MNXR80558

23. isopentadecanoyl-cardiolipin synthase (CLPNSI15), EC 2.7.8.-
   2 Phosphatidylglycerol (13-methyltetradecanoyl, iso-C15) ⇌ cardiolipin (13-methyl-tetradecanoyl, iso-C15) + Glycerol  (cytosol)
   Genes: SPP_RS01250
   MetaNetX MNXR80559

24. isohexadecanoyl-cardiolipin synthase (CLPNSI16), EC 2.7.8.-
   2 Phosphatidylglycerol (14-methylpentadecanoyl, iso-C16) ⇌ cardiolipin (14-methyl-pentadecanoyl, iso-C16) + Glycerol  (cytosol)
   Genes: SPP_RS01250
   MetaNetX MNXR80561

25. isoheptadecanoyl-cardiolipin synthase (CLPNSI17), EC 2.7.8.-
   2 Phosphatidylglycerol (15-methyl-hexadecanoyl, iso-C17) ⇌ cardiolipin (15-methyl-hexadecanoyl, iso-C17) + Glycerol  (cytosol)
   Genes: SPP_RS01250
   MetaNetX MNXR80556

26. Glycerol dehydrogenase (GLYCDx), EC 1.1.1.6
   Glycerol + Nicotinamide adenine dinucleotide → glycerone + proton + Nicotinamide adenine dinucleotide - reduced  (cytosol)
   Genes: SPP_RS01515
   MetaNetX MNXR69172

27. Glycerol Kinase (GLYK), EC 2.7.1.30
   ATP + Glycerol → ADP + Glycerol 3-phosphate + proton  (cytosol)
   Genes: SPP_RS11030
   Rhea 21647; KEGG R00847; MetaNetX MNXR100348

28. glycerol-3-phosphate acyltransferase (C12:0) (G3PAT120), EC 2.3.1.15
   Dodecanoyl-ACP (n-C12:0ACP) + Glycerol 3-phosphate → 1-acyl-sn-glycerol 3-phosphate(2-) + acyl carrier protein  (cytosol)
   Genes: SPP_RS04215 and SPP_RS00490
   MetaNetX MNXR55513

29. 1-tetradecanoyl-sn-glycerol 3-phosphate O-acyltransferase (n-C12:0) (AGPAT120), EC 2.3.1.51
   1-acyl-sn-glycerol 3-phosphate(2-) + Dodecanoyl-ACP (n-C12:0ACP) → acyl carrier protein + 1,2-didodecanoyl-sn-glycerol 3-phosphate  (cytosol)
   Genes: SPP_RS08085
   MetaNetX MNXR68311

30. CDP-diacylglycerol synthetase (n-C12:0) (DASYN120), EC 2.7.7.41
   CTP + proton + 1,2-didodecanoyl-sn-glycerol 3-phosphate → CDP-1,2-didodecanoylglycerol + Diphosphate  (cytosol)
   Genes: SPP_RS01555
   MetaNetX MNXR68647

31. Phosphatidylglycerol synthase (n-C12:0) (PGSA120), EC 2.7.8.5
   CDP-1,2-didodecanoylglycerol + Glycerol 3-phosphate → CMP + proton + Phosphatidylglycerophosphate (didodecanoyl, n-C12:0)  (cytosol)
   Genes: SPP_RS11210
   MetaNetX MNXR69692

32. phosphatidylglycerol phosphate phosphatase (n-C14:0) (PGPP120), EC 3.1.3.27
   Water + Phosphatidylglycerophosphate (didodecanoyl, n-C12:0) → Phosphatidylglycerol (didodecanoyl, n-C12:0) + hydrogenphosphate  (cytosol)
   Genes: SPP_RS09590
   MetaNetX MNXR69680

33. glycerol-3-phosphate acyltransferase (C14:0) (G3PAT140), EC 2.3.1.15
   Glycerol 3-phosphate + Myristoyl-ACP (n-C14:0ACP) → 1-tetradecanoyl-sn-glycerol 3-phosphate + acyl carrier protein  (cytosol)
   Genes: SPP_RS00490 and SPP_RS04215
   MetaNetX MNXR69065

34. 1-tetradecanoyl-sn-glycerol 3-phosphate O-acyltransferase (n-C14:0) (AGPAT140), EC 2.3.1.51
   1-tetradecanoyl-sn-glycerol 3-phosphate + Myristoyl-ACP (n-C14:0ACP) → acyl carrier protein + 1,2-ditetradecanoyl-sn-glycerol 3-phosphate  (cytosol)
   Genes: SPP_RS08085
   MetaNetX MNXR81582

35. glycerol-3-phosphate acyltransferase (C14:1) (G3PAT141), EC 2.3.1.15
   Glycerol 3-phosphate + cis-tetradec-7-enoyl-[acyl-carrier protein] (n-C14:1) → 1-tetradec-7-enoyl-sn-glycerol 3-phosphate + acyl carrier protein  (cytosol)
   Genes: SPP_RS04215 and SPP_RS00490
   MetaNetX MNXR69066

36. 1-tetradec-7-enoyl-sn-glycerol 3-phosphate O-acyltransferase (n-C14:1) (AGPAT141), EC 2.3.1.51
   1-tetradec-7-enoyl-sn-glycerol 3-phosphate + cis-tetradec-7-enoyl-[acyl-carrier protein] (n-C14:1) → acyl carrier protein + 1,2-ditetradec-7-enoyl-sn-glycerol 3-phosphate  (cytosol)
   Genes: SPP_RS08085
   MetaNetX MNXR68313

37. CDP-diacylglycerol synthetase (n-C14:1) (DASYN141), EC 2.7.7.41
   CTP + proton + 1,2-ditetradec-7-enoyl-sn-glycerol 3-phosphate → CDP-1,2-ditetradec-7-enoylglycerol + Diphosphate  (cytosol)
   Genes: SPP_RS01555
   MetaNetX MNXR68649

38. Phosphatidylglycerol synthase (n-C14:1) (PGSA141), EC 2.7.8.5
   CDP-1,2-ditetradec-7-enoylglycerol + Glycerol 3-phosphate → CMP + proton + Phosphatidylglycerophosphate (ditetradec-7-enoyl, n-C14:1)  (cytosol)
   Genes: SPP_RS11210
   MetaNetX MNXR69694

39. phosphatidylglycerol phosphate phosphatase (n-C14:1) (PGPP141), EC 3.1.3.27
   Water + Phosphatidylglycerophosphate (ditetradec-7-enoyl, n-C14:1) → Phosphatidylglycerol (ditetradec-7-enoyl, n-C14:1) + hydrogenphosphate  (cytosol)
   Genes: SPP_RS09590
   MetaNetX MNXR94244

40. glycerol-3-phosphate acyltransferase (C16:0) (G3PAT160), EC 2.3.1.15
   Glycerol 3-phosphate + Palmitoyl-ACP (n-C16:0ACP) → 1-hexadecanoyl-sn-glycerol 3-phosphate + acyl carrier protein  (cytosol)
   Genes: SPP_RS00490 and SPP_RS04215
   MetaNetX MNXR69067

41. palmitoyl-1-acylglycerol-3-phosphate O-acyltransferase (ACOAAGPAT160), EC 2.3.1.51
   1-hexadecanoyl-sn-glycerol 3-phosphate + Palmitoyl-CoA (n-C16:0CoA) → Coenzyme A + 1,2-dihexadecanoyl-sn-glycerol 3-phosphate  (cytosol)
   Genes: SPP_RS08085
   MetaNetX MNXR94332

42. CDP-diacylglycerol synthetase (n-C16:0) (DASYN160), EC 2.7.7.41
   CTP + proton + 1,2-dihexadecanoyl-sn-glycerol 3-phosphate → CDP-1,2-dihexadecanoylglycerol + Diphosphate  (cytosol)
   Genes: SPP_RS01555
   MetaNetX MNXR82153

43. Phosphatidylglycerol synthase (n-C16:0) (PGSA160), EC 2.7.8.5
   CDP-1,2-dihexadecanoylglycerol + Glycerol 3-phosphate → CMP + proton + Phosphatidylglycerophosphate (dihexadecanoyl, n-C16:0)  (cytosol)
   Genes: SPP_RS11210
   MetaNetX MNXR69695

44. phosphatidylglycerol phosphate phosphatase (n-C16:0) (PGPP160), EC 3.1.3.27
   Water + Phosphatidylglycerophosphate (dihexadecanoyl, n-C16:0) → Phosphatidylglycerol (dihexadecanoyl, n-C16:0) + hydrogenphosphate  (cytosol)
   Genes: SPP_RS09590
   MetaNetX MNXR69683

45. 1-hexadecanoyl-sn-glycerol 3-phosphate O-acyltransferase (n-C16:0) (AGPAT160), EC 2.3.1.51
   1-hexadecanoyl-sn-glycerol 3-phosphate + Palmitoyl-ACP (n-C16:0ACP) → acyl carrier protein + 1,2-dihexadecanoyl-sn-glycerol 3-phosphate  (cytosol)
   Genes: SPP_RS08085
   MetaNetX MNXR81583

46. glycerol-3-phosphate acyltransferase (C16:1) (G3PAT161), EC 2.3.1.15
   Glycerol 3-phosphate + cis-hexadec-9-enoyl-[acyl-carrier protein] (n-C16:1) → 1-hexadec-9-enoyl-sn-glycerol 3-phosphate + acyl carrier protein  (cytosol)
   Genes: SPP_RS00490 and SPP_RS04215
   MetaNetX MNXR82925

47. 1-hexadec-7-enoyl-sn-glycerol 3-phosphate O-acyltransferase (n-C16:1) (AGPAT161), EC 2.3.1.51
   1-hexadec-9-enoyl-sn-glycerol 3-phosphate + cis-hexadec-9-enoyl-[acyl-carrier protein] (n-C16:1) → acyl carrier protein + 1,2-dihexadec-9-enoyl-sn-glycerol 3-phosphate  (cytosol)
   Genes: SPP_RS08085
   MetaNetX MNXR81585

48. CDP-diacylglycerol synthetase (n-C16:1) (DASYN161), EC 2.7.7.41
   CTP + proton + 1,2-dihexadec-9-enoyl-sn-glycerol 3-phosphate → CDP-1,2-dihexadec-9-enoylglycerol + Diphosphate  (cytosol)
   Genes: SPP_RS01555
   MetaNetX MNXR68652

49. Phosphatidylglycerol synthase (n-C16:1) (PGSA161), EC 2.7.8.5
   CDP-1,2-dihexadec-9-enoylglycerol + Glycerol 3-phosphate → CMP + proton + Phosphatidylglycerophosphate (dihexadec-9-enoyl, n-C16:1)  (cytosol)
   Genes: SPP_RS11210
   MetaNetX MNXR69697

50. phosphatidylglycerol phosphate phosphatase (n-C16:1) (PGPP161), EC 3.1.3.27
   Water + Phosphatidylglycerophosphate (dihexadec-9-enoyl, n-C16:1) → Phosphatidylglycerol (dihexadec-9-enoyl, n-C16:1) + hydrogenphosphate  (cytosol)
   Genes: SPP_RS09590
   MetaNetX MNXR69685

51. glycerol-3-phosphate acyltransferase (C18:0) (G3PAT180), EC 2.3.1.15
   Glycerol 3-phosphate + Octadecanoyl-ACP (n-C18:0ACP) → 1-octadecanoyl-sn-glycerol 3-phosphate + acyl carrier protein  (cytosol)
   Genes: SPP_RS04215 and SPP_RS00490
   MetaNetX MNXR82926

52. stearoyl-1-acylglycerol-3-phosphate O-acyltransferase (ACOAAGPAT180), EC 2.3.1.51
   1-octadecanoyl-sn-glycerol 3-phosphate + Stearoyl-CoA (n-C18:0CoA) → Coenzyme A + 1,2-dioctadecanoyl-sn-glycerol 3-phosphate  (cytosol)
   Genes: SPP_RS08085
   MetaNetX MNXR94334

53. CDP-diacylglycerol synthetase (n-C18:0) (DASYN180), EC 2.7.7.41
   CTP + proton + 1,2-dioctadecanoyl-sn-glycerol 3-phosphate → CDP-1,2-dioctadecanoylglycerol + Diphosphate  (cytosol)
   Genes: SPP_RS01555
   MetaNetX MNXR82154

54. Phosphatidylglycerol synthase (n-C18:0) (PGSA180), EC 2.7.8.5
   CDP-1,2-dioctadecanoylglycerol + Glycerol 3-phosphate → CMP + proton + Phosphatidylglycerophosphate (dioctadecanoyl, n-C18:0)  (cytosol)
   Genes: SPP_RS11210
   MetaNetX MNXR69698

55. phosphatidylglycerol phosphate phosphatase (n-C18:0) (PGPP180), EC 3.1.3.27
   Water + Phosphatidylglycerophosphate (dioctadecanoyl, n-C18:0) → Phosphatidylglycerol (dioctadecanoyl, n-C18:0) + hydrogenphosphate  (cytosol)
   Genes: SPP_RS09590
   MetaNetX MNXR69686

56. Phosphatidylserine syntase (n-C18:0) (PSSA180), EC 2.7.8.8
   CDP-1,2-dioctadecanoylglycerol + L-serine → CMP + proton + phosphatidylserine (dioctadecanoyl, n-C18:0)  (cytosol)
   MetaNetX MNXR69817

57. Phosphatidylserine decarboxylase (n-C18:0) (PSD180), EC 4.1.1.65
   proton + phosphatidylserine (dioctadecanoyl, n-C18:0) → Carbon dioxide + phosphatidylethanolamine (dioctadecanoyl, n-C18:0)  (cytosol)
   MetaNetX MNXR69806

58. Phosphatidate phosphatase (n-C18:0) (PAPA180), EC 3.1.3.4
   Water + 1,2-dioctadecanoyl-sn-glycerol 3-phosphate → 1,2-Diacyl-sn-glycerol (dioctadecanoyl, n-C18:0) + hydrogenphosphate  (cytosol)
   MetaNetX MNXR94236

59. diacylglycerol kinase (n-C18:0) (DAGK180), EC 2.7.1.107
   1,2-Diacyl-sn-glycerol (dioctadecanoyl, n-C18:0) + ATP → ADP + proton + 1,2-dioctadecanoyl-sn-glycerol 3-phosphate  (cytosol)
   Genes: SPP_RS04810
   MetaNetX MNXR94183

60. 1-octadecanoyl-sn-glycerol 3-phosphate O-acyltransferase (n-C18:0) (AGPAT180), EC 2.3.1.51
   1-octadecanoyl-sn-glycerol 3-phosphate + Octadecanoyl-ACP (n-C18:0ACP) → acyl carrier protein + 1,2-dioctadecanoyl-sn-glycerol 3-phosphate  (cytosol)
   Genes: SPP_RS08085
   MetaNetX MNXR81586

61. glycerol-3-phosphate acyltransferase (C18:1) (G3PAT181), EC 2.3.1.15
   Glycerol 3-phosphate + cis-octadec-11-enoyl-[acyl-carrier protein] (n-C18:1) → 1-octadec-11-enoyl-sn-glycerol 3-phosphate + acyl carrier protein  (cytosol)
   Genes: SPP_RS04215 and SPP_RS00490
   MetaNetX MNXR82928

62. 1-octadec-7-enoyl-sn-glycerol 3-phosphate O-acyltransferase (n-C18:1) (AGPAT181), EC 2.3.1.51
   1-octadec-11-enoyl-sn-glycerol 3-phosphate + cis-octadec-11-enoyl-[acyl-carrier protein] (n-C18:1) → acyl carrier protein + 1,2-dioctadec-11-enoyl-sn-glycerol 3-phosphate  (cytosol)
   Genes: SPP_RS08085
   MetaNetX MNXR81588

63. CDP-diacylglycerol synthetase (n-C18:1) (DASYN181), EC 2.7.7.41
   CTP + proton + 1,2-dioctadec-11-enoyl-sn-glycerol 3-phosphate → CDP-1,2-dioctadec-11-enoylglycerol + Diphosphate  (cytosol)
   Genes: SPP_RS01555
   MetaNetX MNXR68654

64. Phosphatidylglycerol synthase (n-C18:1) (PGSA181), EC 2.7.8.5
   CDP-1,2-dioctadec-11-enoylglycerol + Glycerol 3-phosphate → CMP + proton + Phosphatidylglycerophosphate (dioctadec-11-enoyl, n-C18:1)  (cytosol)
   Genes: SPP_RS11210
   MetaNetX MNXR69699

65. phosphatidylglycerol phosphate phosphatase (n-C18:1) (PGPP181), EC 3.1.3.27
   Water + Phosphatidylglycerophosphate (dioctadec-11-enoyl, n-C18:1) → Phosphatidylglycerol (dioctadec-11-enoyl, n-C18:1) + hydrogenphosphate  (cytosol)
   Genes: SPP_RS09590
   MetaNetX MNXR69687

66. anteisopentadecanoyl-glycerol-3-phosphate O-acyltransferase (G3PATAI15), EC 2.3.1.15
   fa4coa,Anteiso-C15:0 CoA Anteisopentadecanoyl-CoA + Glycerol 3-phosphate + proton → 1-anteisopentadecanoyl-sn-glycerol 3-phosphate (12-methyl-tetradecanoyl, anteiso-C15) + Coenzyme A  (cytosol)
   Genes: SPP_RS00490 and SPP_RS04215
   MetaNetX MNXR28666

67. anteisopentadecanoyl-1-acylglycerol-3-phosphate O-acyltransferase (ACOAAGPATAI15), EC 2.3.1.51
   1-anteisopentadecanoyl-sn-glycerol 3-phosphate (12-methyl-tetradecanoyl, anteiso-C15) + fa4coa,Anteiso-C15:0 CoA Anteisopentadecanoyl-CoA → Coenzyme A + proton + 1,2-dianteisopentadecanoyl-sn-glycerol 3-phosphate (12-methyl-tetradecanoyl, anteiso-C15)  (cytosol)
   Genes: SPP_RS08085
   MetaNetX MNXR28675

68. anteisopentadecanoyl-phosphatidate cytidylyltransferase (DASYNAI15), EC 2.7.7.41
   CTP + proton + 1,2-dianteisopentadecanoyl-sn-glycerol 3-phosphate (12-methyl-tetradecanoyl, anteiso-C15) → CDP-1,2-dianteisopentadecanoylglycerol (12-methyl-tetradecanoyl, anteiso-C15) + Diphosphate  (cytosol)
   Genes: SPP_RS01555
   MetaNetX MNXR80505

69. anteisopentadecanoyl-CDPdiacylglycerolsn-glycerol-3-phosphate 3-phosphatidyltransferase (PGSAAI15), EC 2.7.8.5
   CDP-1,2-dianteisopentadecanoylglycerol (12-methyl-tetradecanoyl, anteiso-C15) + Glycerol 3-phosphate → CMP + proton + Phosphatidylglycerophosphate (12-methyl-tetradecanoyl, anteiso-C15)  (cytosol)
   Genes: SPP_RS11210
   MetaNetX MNXR28720

70. anteisopentadecanoyl-Phosphatidylglycerophosphate phosphohydrolase (PGPPAI15), EC 3.1.3.27
   Water + Phosphatidylglycerophosphate (12-methyl-tetradecanoyl, anteiso-C15) → Phosphatidylglycerol (12-methyl-tetradecanoyl, anteiso-C15) + hydrogenphosphate  (cytosol)
   Genes: SPP_RS09590
   MetaNetX MNXR28726

71. anteisoheptadecanoyl-glycerol-3-phosphate O-acyltransferase (G3PATAI17), EC 2.3.1.15
   fa12coa,Anteiso-C17:0 CoA Anteisoheptadecanoyl-CoA + Glycerol 3-phosphate → 1-anteisoheptadecanoyl-sn-glycerol 3-phosphate (14-methyl-hexadecanoyl, anteiso-C17) + Coenzyme A  (cytosol)
   Genes: SPP_RS04215 and SPP_RS00490
   MetaNetX MNXR28663

72. anteisoheptadecanoyl-1-acylglycerol-3-phosphate O-acyltransferase (ACOAAGPATAI17), EC 2.3.1.51
   1-anteisoheptadecanoyl-sn-glycerol 3-phosphate (14-methyl-hexadecanoyl, anteiso-C17) + fa12coa,Anteiso-C17:0 CoA Anteisoheptadecanoyl-CoA → Coenzyme A + 1,2-dianteisoheptadecanoyl-sn-glycerol 3-phosphate (14-methyl-hexadecanoyl, anteiso-C17)  (cytosol)
   Genes: SPP_RS08085
   MetaNetX MNXR28671

73. anteisoheptadecanoyl-phosphatidate cytidylyltransferase (DASYNAI17), EC 2.7.7.41
   CTP + proton + 1,2-dianteisoheptadecanoyl-sn-glycerol 3-phosphate (14-methyl-hexadecanoyl, anteiso-C17) → CDP-1,2-dianteisoheptadecanoylglycerol (14-methyl-hexadecanoyl, anteiso-C17) + Diphosphate  (cytosol)
   Genes: SPP_RS01555
   MetaNetX MNXR80502

74. anteisoheptadecanoyl-CDPdiacylglycerolsn-glycerol-3-phosphate 3-phosphatidyltransferase (PGSAAI17), EC 2.7.8.5
   CDP-1,2-dianteisoheptadecanoylglycerol (14-methyl-hexadecanoyl, anteiso-C17) + Glycerol 3-phosphate → CMP + proton + Phosphatidylglycerophosphate (14-methyl-hexadecanoyl, anteiso-C17)  (cytosol)
   Genes: SPP_RS11210
   MetaNetX MNXR28717

75. anteisoheptadecanoyl-Phosphatidylglycerophosphate phosphohydrolase (PGPPAI17), EC 3.1.3.27
   Water + Phosphatidylglycerophosphate (14-methyl-hexadecanoyl, anteiso-C17) → Phosphatidylglycerol (14-methyl-hexadecanoyl, anteiso-C17) + hydrogenphosphate  (cytosol)
   Genes: SPP_RS09590
   MetaNetX MNXR28723

76. anteisoheptadecanoyl-CDPdiacylglycerol-serine O-phosphatidyltransferase (PSSAAI17), EC 2.7.8.8
   CDP-1,2-dianteisoheptadecanoylglycerol (14-methyl-hexadecanoyl, anteiso-C17) + L-serine → CMP + proton + Phosphatidylserine (14-methyl-hexadecanoyl, anteiso-C17)  (cytosol)
   MetaNetX MNXR28684

77. anteisoheptadecanoyl-phosphatidylserine decarboxylase (PSDAI17), EC 4.1.1.65
   proton + Phosphatidylserine (14-methyl-hexadecanoyl, anteiso-C17) → Carbon dioxide + Phosphatidylethanolamine (14-methyl-hexadecanoyl, anteiso-C17)  (cytosol)
   MetaNetX MNXR28690

78. anteisoheptadecanoyl-phosphatidic acid phosphatase (PAAI17P), EC 3.1.3.4
   Water + 1,2-dianteisoheptadecanoyl-sn-glycerol 3-phosphate (14-methyl-hexadecanoyl, anteiso-C17) → 1,2-Dianteisoheptadecanoyl-sn-glycerol + hydrogenphosphate  (cytosol)
   MetaNetX MNXR28696

79. anteisoheptadecanoyl-UDP-glucosyltransferase (monoglucosyl) (AIHDUDPMG)
   1,2-Dianteisoheptadecanoyl-sn-glycerol + UDPglucose ⇌ proton + Monoglucosyl-1,2 dianteisoheptadecanoylglycerol + UDP  (cytosol)
   MetaNetX MNXR80529

80. anteisoheptadecanoyl-UDP-glucosyltransferase (diglucosyl) (AIHDUPDG)
   Monoglucosyl-1,2 dianteisoheptadecanoylglycerol + UDPglucose ⇌ Diglucosyl-1,2 dianteisoheptadecanoylglycerol + proton + UDP  (cytosol)
   MetaNetX MNXR80520

81. anteisoheptadecanoyl-Diacylglycerol kinase (IAHDGK), EC 2.7.1.107
   1,2-Dianteisoheptadecanoyl-sn-glycerol + ATP → ADP + proton + 1,2-dianteisoheptadecanoyl-sn-glycerol 3-phosphate (14-methyl-hexadecanoyl, anteiso-C17)  (cytosol)
   Genes: SPP_RS04810
   MetaNetX MNXR28711

82. isotetradecanoyl-glycerol-3-phosphate O-acyltransferase (G3PATI14), EC 2.3.1.15
   Glycerol 3-phosphate + proton + fa1coa,Iso-C14:0 CoA Isotetradecanoyl-CoA → 1-isotetradecanoyl-sn-glycerol 3-phosphate (12-methyl-tridecanoyl, iso-C14) + Coenzyme A  (cytosol)
   Genes: SPP_RS04215 and SPP_RS00490
   MetaNetX MNXR28664

83. isotetradecanoyl-1-acylglycerol-3-phosphate O-acyltransferase (ACOAAGPATI14), EC 2.3.1.51
   1-isotetradecanoyl-sn-glycerol 3-phosphate (12-methyl-tridecanoyl, iso-C14) + fa1coa,Iso-C14:0 CoA Isotetradecanoyl-CoA → Coenzyme A + proton + 1,2-diisotetradecanoyl-sn-glycerol 3-phosphate (12-methyl-tridecanoyl, iso-C14)  (cytosol)
   Genes: SPP_RS08085
   MetaNetX MNXR28673

84. isotetradecanoyl-phosphatidate cytidylyltransferase (DASYNI14), EC 2.7.7.41
   CTP + proton + 1,2-diisotetradecanoyl-sn-glycerol 3-phosphate (12-methyl-tridecanoyl, iso-C14) → CDP-1,2-diisotetradecanoylglycerol (12-methyl-tridecanoyl, iso-C14) + Diphosphate  (cytosol)
   Genes: SPP_RS01555
   MetaNetX MNXR80503

85. isotetradecanoyl-CDPdiacylglycerolsn-glycerol-3-phosphate 3-phosphatidyltransferase (PGSAI14), EC 2.7.8.5
   CDP-1,2-diisotetradecanoylglycerol (12-methyl-tridecanoyl, iso-C14) + Glycerol 3-phosphate → CMP + proton + Phosphatidylglycerophosphate (12-methyltridecanoyl, iso-C14)  (cytosol)
   Genes: SPP_RS11210
   MetaNetX MNXR28718

86. isotetradecanoyl-Phosphatidylglycerophosphate phosphohydrolase (PGPPI14), EC 3.1.3.27
   Water + Phosphatidylglycerophosphate (12-methyltridecanoyl, iso-C14) → Phosphatidylglycerol (12-methyltridecanoyl, iso-C14) + hydrogenphosphate  (cytosol)
   Genes: SPP_RS09590
   MetaNetX MNXR28724

87. isopentadecanoyl-glycerol-3-phosphate O-acyltransferase (G3PATI15), EC 2.3.1.15
   Glycerol 3-phosphate + proton + fa3coa,Iso-C15:0 CoA Isopentadecanoyl-CoA → 1-isopentadecanoyl-sn-glycerol 3-phosphate (13-methyl-tetradecanoyl, iso-C15) + Coenzyme A  (cytosol)
   Genes: SPP_RS00490 and SPP_RS04215
   MetaNetX MNXR28665

88. isopentadecanoyl-1-acylglycerol-3-phosphate O-acyltransferase (ACOAAGPATI15), EC 2.3.1.51
   1-isopentadecanoyl-sn-glycerol 3-phosphate (13-methyl-tetradecanoyl, iso-C15) + fa3coa,Iso-C15:0 CoA Isopentadecanoyl-CoA → Coenzyme A + proton + 1,2-diisopentadecanoyl-sn-glycerol 3-phosphate (13-methyl-tetradecanoyl, iso-C15)  (cytosol)
   Genes: SPP_RS08085
   MetaNetX MNXR28674

89. isopentadecanoyl-phosphatidate cytidylyltransferase (DASYNI15), EC 2.7.7.41
   CTP + proton + 1,2-diisopentadecanoyl-sn-glycerol 3-phosphate (13-methyl-tetradecanoyl, iso-C15) → CDP-1,2-diisopentadecanoylglycerol (13-methyl-tetradecanoyl, iso-C15) + Diphosphate  (cytosol)
   Genes: SPP_RS01555
   MetaNetX MNXR80504

90. isopentadecanoyl-CDPdiacylglycerolsn-glycerol-3-phosphate 3-phosphatidyltransferase (PGSAI15), EC 2.7.8.5
   CDP-1,2-diisopentadecanoylglycerol (13-methyl-tetradecanoyl, iso-C15) + Glycerol 3-phosphate → CMP + proton + Phosphatidylglycerophosphate (13-methyltetradecanoyl, iso-C15)  (cytosol)
   Genes: SPP_RS11210
   MetaNetX MNXR28719

91. isopentadecanoyl-Phosphatidylglycerophosphate phosphohydrolase (PGPPI15), EC 3.1.3.27
   Water + Phosphatidylglycerophosphate (13-methyltetradecanoyl, iso-C15) → Phosphatidylglycerol (13-methyltetradecanoyl, iso-C15) + hydrogenphosphate  (cytosol)
   Genes: SPP_RS09590
   MetaNetX MNXR28725

92. isohexadecanoyl-glycerol-3-phosphate O-acyltransferase (G3PATI16), EC 2.3.1.15
   Glycerol 3-phosphate + proton + fa6coa,Iso-C16:0 CoA Isohexadecanoyl-CoA → 1-isohexadecanoyl-sn-glycerol 3-phosphate (14-methyl-pentadecanoyl, iso-C16) + Coenzyme A  (cytosol)
   Genes: SPP_RS04215 and SPP_RS00490
   MetaNetX MNXR28667

93. isohexadecanoyl-1-acylglycerol-3-phosphate O-acyltransferase (ACOAAGPATI16), EC 2.3.1.51
   1-isohexadecanoyl-sn-glycerol 3-phosphate (14-methyl-pentadecanoyl, iso-C16) + fa6coa,Iso-C16:0 CoA Isohexadecanoyl-CoA → Coenzyme A + proton + 1,2-diisohexadecanoyl-sn-glycerol 3-phosphate (14-methyl-pentadecanoyl, iso-C16)  (cytosol)
   Genes: SPP_RS08085
   MetaNetX MNXR28676

94. isohexadecanoyl-phosphatidate cytidylyltransferase (DASYNI16), EC 2.7.7.41
   CTP + proton + 1,2-diisohexadecanoyl-sn-glycerol 3-phosphate (14-methyl-pentadecanoyl, iso-C16) → CDP-1,2-diisohexadecanoylglycerol (14-methyl-pentadecanoyl, iso-C16) + Diphosphate  (cytosol)
   Genes: SPP_RS01555
   MetaNetX MNXR80506

95. isohexadecanoyl-CDPdiacylglycerolsn-glycerol-3-phosphate 3-phosphatidyltransferase (PGSAI16), EC 2.7.8.5
   CDP-1,2-diisohexadecanoylglycerol (14-methyl-pentadecanoyl, iso-C16) + Glycerol 3-phosphate → CMP + proton + Phosphatidylglycerophosphate (14-methylpentadecanoyl, iso-C16)  (cytosol)
   Genes: SPP_RS11210
   MetaNetX MNXR28721

96. isohexadecanoyl-Phosphatidylglycerophosphate phosphohydrolase (PGPPI16), EC 3.1.3.27
   Water + Phosphatidylglycerophosphate (14-methylpentadecanoyl, iso-C16) → Phosphatidylglycerol (14-methylpentadecanoyl, iso-C16) + hydrogenphosphate  (cytosol)
   Genes: SPP_RS09590
   MetaNetX MNXR28727

97. isoheptadecanoyl-glycerol-3-phosphate O-acyltransferase (G3PATI17), EC 2.3.1.15
   Glycerol 3-phosphate + fa11coa, Iso-C17:0 CoA Isoheptadecanoyl-CoA → 1-isoheptadecanoyl-sn-glycerol 3-phosphate (15-methyl-hexadecanoyl, iso-C17) + Coenzyme A  (cytosol)
   Genes: SPP_RS00490 and SPP_RS04215
   MetaNetX MNXR28662

98. isoheptadecanoyl-1-acylglycerol-3-phosphate O-acyltransferase (ACOAAGPATI17), EC 2.3.1.51
   1-isoheptadecanoyl-sn-glycerol 3-phosphate (15-methyl-hexadecanoyl, iso-C17) + fa11coa, Iso-C17:0 CoA Isoheptadecanoyl-CoA → Coenzyme A + 1,2-diisoheptadecanoyl-sn-glycerol 3-phosphate (15-methyl-hexadecanoyl, iso-C17)  (cytosol)
   Genes: SPP_RS08085
   MetaNetX MNXR28672

99. isoheptadecanoyl-phosphatidate cytidylyltransferase (DASYNI17), EC 2.7.7.41
   CTP + proton + 1,2-diisoheptadecanoyl-sn-glycerol 3-phosphate (15-methyl-hexadecanoyl, iso-C17) → CDP-1,2-diisoheptadecanoylglycerol (15-methyl-hexadecanoyl, iso-C17) + Diphosphate  (cytosol)
   Genes: SPP_RS01555
   MetaNetX MNXR80501

100. isoheptadecanoyl-CDPdiacylglycerolsn-glycerol-3-phosphate 3-phosphatidyltransferase (PGSAI17), EC 2.7.8.5
   CDP-1,2-diisoheptadecanoylglycerol (15-methyl-hexadecanoyl, iso-C17) + Glycerol 3-phosphate → CMP + proton + Phosphatidylglycerophosphate (15-methyl-hexadecanoyl, iso-C17)  (cytosol)
   Genes: SPP_RS11210
   MetaNetX MNXR28716

101. isoheptadecanoyl-Phosphatidylglycerophosphate phosphohydrolase (PGPPI17), EC 3.1.3.27
   Water + Phosphatidylglycerophosphate (15-methyl-hexadecanoyl, iso-C17) → Phosphatidylglycerol (15-methyl-hexadecanoyl, iso-C17) + hydrogenphosphate  (cytosol)
   Genes: SPP_RS09590
   MetaNetX MNXR28722

102. isoheptadecanoyl-CDPdiacylglycerol-serine O-phosphatidyltransferase (PSSAI17), EC 2.7.8.8
   CDP-1,2-diisoheptadecanoylglycerol (15-methyl-hexadecanoyl, iso-C17) + L-serine → CMP + proton + Phosphatidylserine (15-methyl-hexadecanoyl, iso-C17)  (cytosol)
   MetaNetX MNXR28683

103. isoheptadecanoyl-phosphatidylserine decarboxylase (PSDI17), EC 4.1.1.65
   proton + Phosphatidylserine (15-methyl-hexadecanoyl, iso-C17) → Carbon dioxide + Phosphatidylethanolamine (15-methyl-hexadecanoyl, iso-C17)  (cytosol)
   MetaNetX MNXR28689

104. isoheptadecanoyl-phosphatidic acid phosphatase (PAI17P), EC 3.1.3.4
   Water + 1,2-diisoheptadecanoyl-sn-glycerol 3-phosphate (15-methyl-hexadecanoyl, iso-C17) → 1,2-Diisoheptadecanoyl-sn-glycerol + hydrogenphosphate  (cytosol)
   MetaNetX MNXR28695

105. isoheptadecanoyl-Diacylglycerol kinase (IHDGK), EC 2.7.1.107
   1,2-Diisoheptadecanoyl-sn-glycerol + ATP → ADP + proton + 1,2-diisoheptadecanoyl-sn-glycerol 3-phosphate (15-methyl-hexadecanoyl, iso-C17)  (cytosol)
   Genes: SPP_RS04810
   MetaNetX MNXR28710

106. glycerol-3-phosphate cytidylyltransferase (G3PCT), EC 2.7.7.39
   CTP + Glycerol 3-phosphate + proton → CDPglycerol + Diphosphate  (cytosol)
   MetaNetX MNXR99874

107. Glycerol-3-Phosphate Dehydrogenase (NAD) (G3PD1), EC 1.1.1.94
   Glycerol 3-phosphate + Nicotinamide adenine dinucleotide ⇌ Dihydroxyacetone phosphate + proton + Nicotinamide adenine dinucleotide - reduced  (cytosol)
   Genes: SPP_RS10570
   MetaNetX MNXR2438

108. glycerol-3-phosphate dehydrogenase (NADP) (G3PD2), EC 1.1.1.94
   Glycerol 3-phosphate + Nicotinamide adenine dinucleotide phosphate → Dihydroxyacetone phosphate + proton + Nicotinamide adenine dinucleotide phosphate - reduced  (cytosol)
   Genes: SPP_RS10570
   Rhea 11099; KEGG R00844; MetaNetX MNXR99877

109. glycerol 3 phosphate oxidase (G3PO), EC 1.1.3.21
   Glycerol 3-phosphate + O2 → Dihydroxyacetone phosphate + Hydrogen peroxide  (cytosol)
   Genes: SPP_RS11025
   MetaNetX MNXR14674

110. apolipoprotein N acyl transferase (APAT), EC 2.3.1.-
   Acetyl-CoA + Water + 2,3,4,5-Tetrahydrodipicolinate ⇌ N Acetyl L 2 amino 6 oxopimelate + Coenzyme A  (cytosol)
   Genes: 488223.4.97.peg
   MetaNetX MNXR7835

111. diacylglycerol kinase (n-C12:0) (DAGK120), EC 2.7.1.107
   1,2-Diacyl-sn-glycerol (didodecanoyl, n-C12:0) + ATP → ADP + proton + 1,2-didodecanoyl-sn-glycerol 3-phosphate  (cytosol)
   Genes: SPP_RS04810
   MetaNetX MNXR94179

112. diacylglycerol kinase (n-C14:0) (DAGK140), EC 2.7.1.107
   1,2-Diacyl-sn-glycerol (ditetradecanoyl, n-C14:0) + ATP → ADP + proton + 1,2-ditetradecanoyl-sn-glycerol 3-phosphate  (cytosol)
   Genes: SPP_RS04810
   MetaNetX MNXR94180

113. diacylglycerol kinase (n-C14:1) (DAGK141), EC 2.7.1.107
   1,2-Diacyl-sn-glycerol (ditetradec-7-enoyl, n-C14:1) + ATP → ADP + proton + 1,2-ditetradec-7-enoyl-sn-glycerol 3-phosphate  (cytosol)
   Genes: SPP_RS04810
   MetaNetX MNXR94181

114. diacylglycerol kinase (n-C16:0) (DAGK160), EC 2.7.1.107
   1,2-Diacyl-sn-glycerol (dihexadecanoyl, n-C16:0) + ATP → ADP + proton + 1,2-dihexadecanoyl-sn-glycerol 3-phosphate  (cytosol)
   Genes: SPP_RS04810
   MetaNetX MNXR82117

115. diacylglycerol kinase (n-C16:1) (DAGK161), EC 2.7.1.107
   1,2-Diacyl-sn-glycerol (dihexadec-9-enoyl, n-C16:1) + ATP → ADP + proton + 1,2-dihexadec-9-enoyl-sn-glycerol 3-phosphate  (cytosol)
   Genes: SPP_RS04810
   MetaNetX MNXR94182

116. diacylglycerol kinase (n-C18:1) (DAGK181), EC 2.7.1.107
   1,2-Diacyl-sn-glycerol (dioctadec-11-enoyl, n-C18:1) + ATP → ADP + proton + 1,2-dioctadec-11-enoyl-sn-glycerol 3-phosphate  (cytosol)
   Genes: SPP_RS04810
   MetaNetX MNXR94184

117. Glycerophosphodiester Phosphodiesterase (Glycerophosphocholine) (GPDDA1), EC 3.1.4.2, 3.1.4.46
   sn-Glycero-3-phosphocholine + Water → Choline + Glycerol 3-phosphate + proton  (cytosol)
   Genes: SPP_RS04945
   Rhea 16064; KEGG R01030; MetaNetX MNXR100410

118. Glycerophosphodiester phosphodiesterase (Glycerophosphoethanolamine) (GPDDA2), EC 3.1.4.46
   sn-Glycero-3-phosphoethanolamine + Water → Ethanolamine + Glycerol 3-phosphate + proton  (cytosol)
   Genes: SPP_RS04945
   MetaNetX MNXR2803

119. Glycerophosphodiester phosphodiesterase (Glycerophosphoglycerol) (GPDDA4), EC 3.1.4.46
   Glycerophosphoglycerol + Water → Glycerol 3-phosphate + Glycerol + proton  (cytosol)
   Genes: SPP_RS04945
   MetaNetX MNXR69183

120. anteisopentadecanoyl-Diacylglycerol kinase (IAPDGK), EC 2.7.1.107
   1,2-Dianteisopentadecanoyl-sn-glycerol + ATP → ADP + proton + 1,2-dianteisopentadecanoyl-sn-glycerol 3-phosphate (12-methyl-tetradecanoyl, anteiso-C15)  (cytosol)
   Genes: SPP_RS04810
   MetaNetX MNXR28714

121. isohexadecanoyl-Diacylglycerol kinase (IHXDGK), EC 2.7.1.107
   1,2-Diisohexadecanoyl-sn-glycerol + ATP → ADP + proton + 1,2-diisohexadecanoyl-sn-glycerol 3-phosphate (14-methyl-pentadecanoyl, iso-C16)  (cytosol)
   Genes: SPP_RS04810
   MetaNetX MNXR28715

122. isopentadecanoyl-Diacylglycerol kinase (IPDGK), EC 2.7.1.107
   1,2-Diisopentadecanoyl-sn-glycerol + ATP → ADP + proton + 1,2-diisopentadecanoyl-sn-glycerol 3-phosphate (13-methyl-tetradecanoyl, iso-C15)  (cytosol)
   Genes: SPP_RS04810
   MetaNetX MNXR28713

123. isotetradecanoyl-Diacylglycerol kinase (ITDGK), EC 2.7.1.107
   1,2-Diisotetradecanoyl-sn-glycerol + ATP → ADP + proton + 1,2-diisotetradecanoyl-sn-glycerol 3-phosphate (12-methyl-tridecanoyl, iso-C14)  (cytosol)
   Genes: SPP_RS04810
   MetaNetX MNXR28712

Genes: SPP_RS02240, SPP_RS08085, 488223.4.97.peg, SPP_RS01250, SPP_RS04810, SPP_RS01555, SPP_RS04215, SPP_RS00490, SPP_RS10570, SPP_RS11025, SPP_RS01515, SPP_RS11030, SPP_RS04945, SPP_RS09590, SPP_RS11210